One subsystem of AGORA2 Escherichia coli 96 0428, a genome-scale metabolic model of Escherichia coli 96 0428, version 2.01: 33 reactions and 58 genes.

1. Alditol:NADP+ 1-oxidoreductase
   Glycitol + NADP+ ⇌ Aldose + H+ + NADPH  (cytosol)
   Genes: WP_001186359.1

2. Alditol:NAD+ 1-oxidoreductase
   Glycitol + NAD+ ⇌ Aldose + H+ + NADH  (cytosol)
   Genes: WP_001186359.1

3. alpha-D-Glucose:NADP+ 1-oxidoreductase
   NADP+ + D-glucitol ⇌ D-glucose + H+ + NADPH  (cytosol)
   Genes: WP_001186359.1

4. xylose isomerase, EC 5.3.1.5
   D-glucose ⇌ D-Fructose  (cytosol)
   Genes: (WP_001149589.1 or BE38_RS03770) or (BE38_RS01225 or WP_000789986.1)

5. D-Fructose 2-phosphate phosphatase
   beta-D-Fructose 2-phosphate + H2O ⇌ D-Fructose + H+ + phosphate  (cytosol)
   Genes: WP_001302045.1

6. Hexokinase (D-Fructose:ATP), EC 2.7.1.1, 2.7.1.4
   ATP + D-Fructose → ADP + D-Fructose 6-phosphate + H+  (cytosol)

7. ADP:D-fructose-6-phosphate 1-phosphotransferase
   ADP + D-Fructose 6-phosphate ⇌ AMP + D-Fructose 1,6-bisphosphate + H+  (cytosol)
   Genes: WP_000621641.1 or BE38_RS02560 or WP_001300603.1

8. mannitol-1-phosphate 5-dehydrogenase, EC 1.1.1.17
   D-Mannitol 1-phosphate + NAD+ ⇌ D-Fructose 6-phosphate + H+ + NADH  (cytosol)
   Genes: (BE38_RS03520 or WP_000645404.1 or WP_071525045.1) or (WP_071525045.1 or WP_000645404.1 or BE38_RS03520)

9. Mannose-6-Phosphate Isomerase, EC 5.3.1.8
   D-Mannose 6-phosphate ⇌ D-Fructose 6-phosphate  (cytosol)
   Genes: BE38_RS11550 or BE38_RS11460 or WP_001170658.1 or BE38_RS13835

10. sorbitol-6-phosphate dehydrogenase, EC 1.1.1.140
   NAD+ + D-Sorbitol 6-phosphate ⇌ D-Fructose 6-phosphate + H+ + NADH  (cytosol)
   Genes: (WP_001195421.1 or BE38_RS08060 or BE38_RS01250) or (BE38_RS08060 or WP_001195421.1 or BE38_RS01250)

11. Ketohexokinase, EC 2.7.1.3
   ATP + D-Fructose → ADP + D-Fructose 1-phosphate + H+  (cytosol)
   Genes: BE38_RS01495

12. D-Fructose 1-Phosphate D-Glyceraldehyde-3-Phosphate-Lyase, EC 4.1.2.13
   D-Fructose 1-phosphate ⇌ Dihydroxyacetone phosphate + D-Glyceraldehyde  (cytosol)
   Genes: (BE38_RS29295 or BE38_RS06925) or WP_000440775.1

13. L-fuculose 1-phosphate aldolase, EC 4.1.2.17
   L-Fuculose 1-phosphate ⇌ Dihydroxyacetone phosphate + (S)-lactaldehyde  (cytosol)
   Genes: BE38_RS07580 or BE38_RS05950

14. Rhamnulose-1-phosphate aldolase, EC 4.1.2.19
   L-Rhamnulose 1-phosphate ⇌ Dihydroxyacetone phosphate + (S)-lactaldehyde  (cytosol)
   Genes: BE38_RS01860 or WP_001179721.1

15. Triokinase, EC 2.7.1.28
   ATP + D-Glyceraldehyde → ADP + Glyceraldehyde 3-phosphate + H+  (cytosol)
   Genes: BE38_RS20445 or WP_001301934.1 or WP_000706350.1

16. alpha-D-mannosyl-3-phosphoglycerate phosphohydrolase
   2-(alpha-D-Mannosyl)-3-phosphoglycerate + H2O ⇌ H+ + 2(alpha-D-Mannosyl)-D-glycerate + phosphate  (cytosol)
   Genes: WP_001303848.1

17. ATP:erythritol 4-phosphotransferase
   ATP + Erythritol ⇌ ADP + D-Erythritol 4-phosphate  (cytosol)
   Genes: WP_000136788.1 or BE38_RS01740

18. Fructose-2, 6-Bisphosphate 2-Phosphatase, EC 3.1.3.46
   beta-D-fructofuranose 2,6-bisphosphate(4-) + H2O → D-Fructose 6-phosphate + phosphate  (cytosol)
   Genes: BE38_RS20660

19. L-fucose isomerase, EC 5.3.1.25
   L-fucose ⇌ L-fuculose  (cytosol)
   Genes: BE38_RS07570 or WP_001033899.1

20. L-fuculokinase, EC 2.7.1.51
   ATP + L-fuculose → ADP + L-Fuculose 1-phosphate + H+  (cytosol)
   Genes: WP_000808389.1 or BE38_RS07565

21. Fucokinase, EC 2.7.1.52
   ATP + L-fucose → ADP + L-Fucose 1-phosphate + H+  (cytosol)
   Genes: WP_000091263.1 or BE38_RS10455

22. Hexokinase (D-Mannose:ATP), EC 2.7.1.1, 2.7.1.7
   ATP + D-Mannose → ADP + H+ + D-Mannose 6-phosphate  (cytosol)

23. Phosphomannomutase, EC 5.4.2.8
   D-Mannose 1-phosphate ⇌ D-Mannose 6-phosphate  (cytosol)
   Genes: BE38_RS11465 or BE38_RS11555

24. Mannose-1-Phosphate Guanylyltransferase (GDP), EC 2.7.7.22
   GDP + H+ + D-Mannose 1-phosphate → GDP-alpha-D-mannose(2-) + phosphate  (cytosol)
   Genes: (BE38_RS11460 or BE38_RS11550) or (BE38_RS11550 or BE38_RS11460)

25. GDP-D-Mannose Dehydratase, EC 4.2.1.47
   GDP-alpha-D-mannose(2-) → GDP-4-dehydro-6-deoxy-alpha-D-mannose(2-) + H2O  (cytosol)
   Genes: WP_000048190.1 or BE38_RS11535 or WP_000169624.1 or BE38_RS11440

26. GDP-L-Fucose Synthase, EC 1.1.1.271
   GDP-4-dehydro-6-deoxy-alpha-D-mannose(2-) + H+ + NADPH → GDP-L-fucose(2-) + NADP+  (cytosol)
   Genes: BE38_RS11445 or BE38_RS11540

27. Alpha-galactosidase (EC 3.2.1.22)
   H2O + mannotriose (beta-1,4) ⇌ D-Galactose + Melibiose  (cytosol)
   Genes: BE38_RS00740

28. mannitol 1 phosphatase
   H2O + D-Mannitol 1-phosphate → D-Mannitol + phosphate  (cytosol)
   Genes: BE38_RS17840

29. L-rhamnose isomerase, EC 5.3.1.14
   L-Rhamnose ⇌ L-Rhamnulose  (cytosol)
   Genes: (WP_001301857.1 or BE38_RS01855) or (BE38_RS01855 or WP_001301857.1)

30. rhamnulokinase, EC 2.7.1.5
   ATP + L-Rhamnulose → ADP + H+ + L-Rhamnulose 1-phosphate  (cytosol)
   Genes: BE38_RS01850 or WP_000144081.1

31. salicylaldehyde:NAD+ oxidoreductase
   H2O + NAD+ + Salicylaldehyde ⇌ 2 H+ + NADH + Salicylic acid, o-Hydroxybenzoic acid  (cytosol)
   Genes: WP_000799956.1 or BE38_RS04600

32. L-sorbose 1-phosphate reductase, EC 1.1.1.-
   NADPH + L-Sorbose 1-phosphate ⇌ NADP+ + D-Sorbitol 6-phosphate  (cytosol)
   Genes: BE38_RS01275 or WP_000858545.1

33. Xylitol:NADP+ oxidoreductase, EC 1.1.1.179
   NADP+ + xylitol ⇌ H+ + NADPH + aldehydo-D-xylose  (cytosol)
   Genes: WP_001186359.1

Subsystem: Fructose and mannose metabolism